Glycosylphosphatidylinositol (GPI)-anchor biosynthesis in Homo sapiens
Subsystem of blankName (saracardoso/Metabolic_Models), a genome-scale metabolic model of Homo sapiens. It holds 29 reactions and 25 genes.

1. MAR08379, EC 2.4.1.198
   PI pool + UDP-N-acetylglucosamine → H+ + N-acetyl-D-glucosaminylphosphatidylinositol + UDP  (cytosol)
   Genes: (PIGQ and PIGH and PIGC and PIGA) or HERC3 or PYURF or PIGP or PIGY

2. MAR08380, EC 3.5.1.89
   H2O + N-acetyl-D-glucosaminylphosphatidylinositol → 6-(alpha-D-glucosaminyl)-1-phosphatidyl-1D-myo-inositol + acetate  (cytosol)
   Genes: PIGL

3. MAR08381, EC 2.3.-.-
   6-(alpha-D-glucosaminyl)-1-phosphatidyl-1D-myo-inositol + palmitoyl-CoA → CoA + glucosaminyl-acylphosphatidylinositol  (cytosol)
   Genes: PIGW

4. MAR07185, EC 2.4.1.198
   PI pool + UDP-N-acetylglucosamine → H+ + N-acetyl-D-glucosaminylphosphatidylinositol + UDP  (endoplasmic reticulum)
   Genes: (PIGQ and PIGH and PIGC and PIGA) or HERC3 or PYURF or PIGP or PIGY

5. MAR07186, EC 3.5.1.89
   H2O + N-acetyl-D-glucosaminylphosphatidylinositol → 6-(alpha-D-glucosaminyl)-1-phosphatidyl-1D-myo-inositol + acetate  (endoplasmic reticulum)
   Genes: PIGL

6. MAR07187, EC 2.3.-.-
   6-(alpha-D-glucosaminyl)-1-phosphatidyl-1D-myo-inositol + palmitoyl-CoA → CoA + glucosaminyl-acylphosphatidylinositol  (endoplasmic reticulum)
   Genes: PIGW

7. MAR08383, EC 2.4.1.-
   dolichyl-phosphate-D-mannose + glucosaminyl-acylphosphatidylinositol → dolichyl-phosphate + H+ + mgacpail heparan sulfate  (endoplasmic reticulum)
   Genes: PIGM and PIGX

8. MAR08384, EC 2.4.1.-
   dolichyl-phosphate-D-mannose + mgacpail heparan sulfate → dolichyl-phosphate + H+ + m2gacpail heparan sulfate  (endoplasmic reticulum)
   Genes: PIGV

9. MAR08385, EC 2.4.1.-
   dolichyl-phosphate-D-mannose + m2gacpail heparan sulfate → dolichyl-phosphate + H+ + m3gacpail heparan sulfate  (endoplasmic reticulum)
   Genes: PIGB

10. MAR08393
   m3gacpail heparan sulfate + PE-LD pool → 1,2-diacylglycerol-LD-PE pool + em3gacpail heparan sulfate  (endoplasmic reticulum)
   Genes: PIGF or PIGO or PIGG

11. MAR08395
   em3gacpail heparan sulfate + PE-LD pool → 1,2-diacylglycerol-LD-PE pool + emem2gacpail heparan sulfate  (endoplasmic reticulum)
   Genes: PIGF or PIGG

12. MAR08399, EC 2.7.-.-
   emem2gacpail heparan sulfate + PE-LD pool → 1,2-diacylglycerol-LD-PE pool + gpi heparan sulfate  (endoplasmic reticulum)
   Genes: PIGN

13. MAR08404
   glycophosphatidylinositol-(GPI)-anchored-protein-precursor + gpi heparan sulfate → gpi_prot heparan sulfate + gpi_sig  (endoplasmic reticulum)
   Genes: PIGS and PIGU and PIGT and PIGK and GPAA1

14. MAR08405, EC 3.1.-.-
   gpi_prot heparan sulfate + H2O → dgpi_prot heparan sulfate + H+ + palmitate  (endoplasmic reticulum)
   Genes: PGAP1

15. MAR08397, EC 2.7.-.-
   em3gacpail heparan sulfate + PE-LD pool → 1,2-diacylglycerol-LD-PE pool + em2emgacpail heparan sulfate  (endoplasmic reticulum)
   Genes: PIGN

16. MAR08390, EC 2.4.1.-
   dolichyl-phosphate-D-mannose + em2emgacpail heparan sulfate → dolichyl-phosphate + H+ + mem2emgacpail heparan sulfate  (endoplasmic reticulum)
   Genes: PIGZ Closed in the default model.

17. MAR08407
   glycophosphatidylinositol-(GPI)-anchored-protein-precursor + mem2emgacpail heparan sulfate → gpi_sig + mem2emgacpail_prot heparan sulfate  (endoplasmic reticulum)
   Genes: PIGS and PIGU and PIGT and PIGK and GPAA1

18. MAR08398
   em2emgacpail heparan sulfate + PE-LD pool → 1,2-diacylglycerol-LD-PE pool + gpi heparan sulfate  (endoplasmic reticulum)
   Genes: PIGF or PIGG Closed in the default model.

19. MAR08402
   em2emgacpail heparan sulfate + glycophosphatidylinositol-(GPI)-anchored-protein-precursor → em2emgacpail_prot heparan sulfate + gpi_sig  (endoplasmic reticulum)
   Genes: PIGS and PIGU and PIGT and PIGK and GPAA1

20. MAR08403, EC 3.1.-.-
   em2emgacpail_prot heparan sulfate + H2O → dem2emgacpail_prot heparan sulfate + H+ + palmitate  (endoplasmic reticulum)
   Genes: PGAP1

21. MAR08394, EC 2.7.-.-
   m3gacpail heparan sulfate + PE-LD pool → 1,2-diacylglycerol-LD-PE pool + m2emgacpail heparan sulfate  (endoplasmic reticulum)
   Genes: PIGN

22. MAR08389, EC 2.4.1.-
   dolichyl-phosphate-D-mannose + m2emgacpail heparan sulfate → dolichyl-phosphate + H+ + m3emgacpail heparan sulfate  (endoplasmic reticulum)
   Genes: PIGZ

23. MAR08401
   m3emgacpail heparan sulfate + PE-LD pool → 1,2-diacylglycerol-LD-PE pool + mem2emgacpail heparan sulfate  (endoplasmic reticulum)
   Genes: PIGF or PIGO or PIGG

24. MAR08396
   m2emgacpail heparan sulfate + PE-LD pool → 1,2-diacylglycerol-LD-PE pool + em2emgacpail heparan sulfate  (endoplasmic reticulum)
   Genes: PIGF or PIGO or PIGG

25. MAR08406
   glycophosphatidylinositol-(GPI)-anchored-protein-precursor + m3gacpail heparan sulfate → gpi_sig + m3gacpail_prot heparan sulfate  (endoplasmic reticulum)
   Genes: PIGS and PIGU and PIGT and PIGK and GPAA1

26. MAR08392, EC 2.7.-.-
   m2gacpail heparan sulfate + PE-LD pool → 1,2-diacylglycerol-LD-PE pool + memgacpail heparan sulfate  (endoplasmic reticulum)
   Genes: PIGN

27. MAR08388, EC 2.4.1.-
   dolichyl-phosphate-D-mannose + memgacpail heparan sulfate → dolichyl-phosphate + H+ + m2emgacpail heparan sulfate  (endoplasmic reticulum)
   Genes: PIGB

28. MAR08391, EC 2.7.-.-
   mgacpail heparan sulfate + PE-LD pool → 1,2-diacylglycerol-LD-PE pool + emgacpail heparan sulfate  (endoplasmic reticulum)
   Genes: PIGN

29. MAR08387, EC 2.4.1.-
   dolichyl-phosphate-D-mannose + emgacpail heparan sulfate → dolichyl-phosphate + H+ + memgacpail heparan sulfate  (endoplasmic reticulum)
   Genes: PIGV

Genes: PIGQ, PIGH, PIGC, PIGA, HERC3, PYURF, PIGP, PIGY, PIGL, PIGW, PIGM, PIGX, PIGV, PIGB, PIGZ, PIGN, PIGF, PIGO, PIGG, PIGS, PIGU, PIGT, PIGK, GPAA1, PGAP1